A KEGG organism pathway
Organism: Acinetobacter sp. Z1 (Prokaryotes > Bacteria > other Gammaproteobacteria > Acinetobacter)
Projected from a reference pathway through KEGG orthologs, so not all of it need apply to this organism.
Only part of this genome's gene assignments is listed here.

Reactions
- dTDP-glucose => dTDP-4-oxo-6-deoxy-D-glucose. dTDP-glucose <=> dTDP-4-oxo-6-deoxy-D-glucose + H2O (R06513, EC 4.2.1.46). Catalysed by dTDP-glucose 4,6-dehydratase: rfbB (NGC85_03040).

The pathway described above: Acarbose and validamycin biosynthesis - Acinetobacter sp. Z1
KEGG pathway acik00525
Class: Metabolism > Biosynthesis of other secondary metabolites
